1196186.3 (emmamglass/PATHGENN): Phenylalanine metabolism
Organism: Listeria monocytogenes serotype 1/2a str. 08-7669
11 reactions and 20 genes.
The model file names no subsystems; reactions are grouped by the subsystem or pathway that their identifiers have in BiGG, VMH, KEGG or MetaCyc, so a group may be only a fragment of its pathway.
Identifiers like alf:CFBP5473_01415 are KEGG genes, often of other species, which seem to stand in for this genome's matching genes.

1. N-Benzoylglycine amidohydrolase, EC 3.5.1.32
   Hippurate + H2O <=> Glycine + Benzoate  (cytosol)
   Genes: alf:CFBP5473_01415 or pao:Pat9b_5808

2. Caffeoyl-CoA O-methyltransferase, EC 2.1.1.104
   Caffeoyl-CoA + S-Adenosyl-L-methionine <=> Feruloyl-CoA + S-Adenosyl-homocysteine + H+  (cytosol)
   Genes: bce:BC4378

3. 2-phenylacetamide amidohydrolase, EC 3.5.1.4
   2-Phenylacetamide + H2O + H+ <=> PACT + NH3  (cytosol)
   Genes: lmn:LM5578_0928 or lmn:LM5578_0257 or lagg:B0E33_10030 or fbt:D770_25305

4. Phenylacetate-Coa Ligase, EC 6.2.1.30
   ATP + CoA + PACT => PPi + AMP + 2 H+ + Phenylacetyl-CoA  (cytosol)
   Genes: dalk:DSCA_28400 or dba:Dbac_1405

5. phenylacetyl-CoA:quinone oxidoreductase, EC 1.17.5.1
   2 Chinone + Phenylacetyl-CoA + H2O <=> Phenylglyoxylyl-CoA + 2 Quinol  (cytosol)
   Genes: aza:AZKH_2905

6. phenylglyoxylyl-CoA hydrolase, EC 3.1.2.25
   H2O + Phenylglyoxylyl-CoA => Benzoylformate + CoA + H+  (cytosol)
   Genes: aza:AZKH_2905

7. Acetaldehyde Dehydrogenase (Acetylating), EC 1.2.1.10
   NAD + CoA + Acetaldehyde <=> NADH + Acetyl-CoA + H+  (cytosol)
   Genes: lmo:lmo1634 or lmn:LM5578_1252

8. Phenylpropanoate:NAD+ delta2-oxidoreductase, EC 1.3.1.31
   (E)-Cinnamate + NADH + H+ <=> Phenylpropanoate + NAD  (cytosol)
   Genes: tep:TepRe1_1798 or amo:Anamo_0184

9. 2,3-Dehydroadipyl-Coa Hydratase, EC 4.2.1.17
   (3S)-3-Hydroxyadipyl-CoA <=> 5-Carboxy-2-pentenoyl-CoA + H2O  (cytosol)
   Genes: dex:HWD60_13890

10. Phenylalanine Transaminase, EC 2.6.1.1, 2.6.1.5, 2.6.1.57
   Phenylpyruvate + L-Glutamate <=> L-Phenylalanine + 2-Oxoglutarate  (cytosol)
   Genes: lmn:LM5578_2098 or lmn:LM5578_2126 or mdv:C5Q96_00430 or pfu:PF0522

11. D-Phenylalanine:2-oxoglutarate aminotransferase, EC 2.6.1.21
   D-Phenylalanine + 2-Oxoglutarate <=> Phenylpyruvate + D-Glutamate  (cytosol)
   Genes: lmn:LM5578_1766

Genes: alf:CFBP5473_01415, pao:Pat9b_5808, lmn:LM5578_2098, lmn:LM5578_2126, mdv:C5Q96_00430, pfu:PF0522, lmn:LM5578_1766, bce:BC4378, lmn:LM5578_0928, lmn:LM5578_0257, lagg:B0E33_10030, fbt:D770_25305, aza:AZKH_2905, dalk:DSCA_28400, dba:Dbac_1405, lmo:lmo1634, lmn:LM5578_1252, tep:TepRe1_1798, amo:Anamo_0184, dex:HWD60_13890